One subsystem of Model Exported from COBRA Toolbox (Porthmeus/MeMoMe), a genome-scale metabolic model of an organism or community that the file does not name: 6 reactions.

1. chorismate dehydratase
   Chorismate -> H2O + carbvinyl_bnz  (cytosol)

2. aminodeoxyfutalosine synthase
   H2O + S-Adenosyl-L-methionine + carbvinyl_bnz -> H+ + L-Methionine + H2CO3 + 3-{3-[(2R,3S,4R,5R)-5-(6-amino-9H-purin-9-yl)-3,4-dihydroxytetrahydrofuran-2-yl]propanoyl}benzoate  (cytosol)

3. 6-aminodeoxyfutalosine deaminase
   H+ + H2O + 3-{3-[(2R,3S,4R,5R)-5-(6-amino-9H-purin-9-yl)-3,4-dihydroxytetrahydrofuran-2-yl]propanoyl}benzoate -> NH3 + Futalosine  (cytosol)

4. futalosine ribohydrolase, EC 3.2.2.26
   H2O + Futalosine -> HYXN + Dehypoxanthine futalosine  (cytosol)

5. dehypoxanthinylfutalosine cyclase
   S-Adenosyl-L-methionine + Dehypoxanthine futalosine -> H+ + L-Methionine + Deoxyadenosine + cyclic_dhyxnf  (cytosol)

6. 1,4-dihydroxy-6-naphthoate synthase
   cyclic_dhyxnf -> unknown_mqn + 14dhnapht  (cytosol)

Subsystem: (75) 1,4-dihydroxy-6-naphthoate biosynthesis I